Ectocarpus_orthofinder (natJimenez/eukaryo_methods): Ascorbate and aldarate metabolism
Organism: an organism or community that the file does not name
11 reactions and 9 genes.

1. GDP-mannose 3,5-epimerase (GDPMANNE1)
   GDP-D-mannose <=> GDP-L-galactose  (cytosol)
   Genes: CBN77708.1

2. GDP-mannose 3,5-epimerase (GDPMANNE3)
   GDP-L-gulose <=> GDP-L-galactose  (cytosol)
   Genes: CBN77708.1

3. GDP-L-galactose phosphorylase (GDPGALP)
   GDP-L-galactose + Phosphate => alpha-D-Galactose 1-phosphate + GDP + H+  (cytosol)
   Genes: CBJ28200.1

4. L-galactose-1-phosphate phosphohydrolase (GAL1PP)
   alpha-D-Galactose 1-phosphate + H2O => D-Galactose + Phosphate  (cytosol)
   Genes: CBN78019.1

5. GDP-mannose 3,5-epimerase (GDPMANNE2)
   GDP-D-mannose <=> GDP-L-gulose  (cytosol)
   Genes: CBN77708.1

6. glutathione:dehydroascorbate oxidoreductase (GTHDHu), EC 1.8.5.1
   Dehydroascorbate + 2 Reduced glutathione => Oxidized glutathione + Ascorbate  (thylakoid Lumen)
   Genes: CBN74753.1

7. UDP-glucuronate glucuronohydrolase (UDPGLCURH)
   UDP-D-glucuronate + H2O => UDP + D-Glucuronate + H+  (cytosol)
   Genes: (CBJ26323.1) or (CBJ26323.1)

8. L-Galactono-1,4-lactone:ferricytochrome-c oxidoreductase (GALTLOR)
   L-Galactono-1,4-lactone + 2 Ferricytochrome c => Ascorbate + 2 Ferrocytochrome c + 3 H+  (mitochondria)
   Genes: CBJ29466.1

9. NADH:monodehydroascorbate oxidoreductase (ASCBOR4)
   Nicotinamide adenine dinucleotide + 2 Ascorbate + H+ <=> Nicotinamide adenine dinucleotide - reduced + 2 Monodehydroascorbate  (mitochondria)
   Genes: CBJ48589.1

10. Ascorbate:ferricytochrome-c oxidoreductase (ASCBOR2)
   Ascorbate + 2 Ferricytochrome c => Dehydroascorbate + 2 Ferrocytochrome c + 2 H+  (mitochondria)
   Genes: CBJ29466.1

11. L-ascorbate:hydrogen-peroxide oxidoreductase (ASCBOR3)
   Ascorbate + Hydrogen peroxide => Dehydroascorbate + 2 H2O  (mitochondria)
   Genes: CBJ27103.1 and CBJ33178.1

Genes: CBN77708.1, CBJ48589.1, CBN74753.1, CBJ26323.1, CBJ28200.1, CBN78019.1, CBJ29466.1, CBJ27103.1, CBJ33178.1